L-glutamate biosynthesis I in an organism or community that the file does not name
Subsystem of GCA_000024945.1 (dienerlab/2026_strain_course), a genome-scale metabolic model of an organism or community that the file does not name. It holds 5 reactions and 6 genes.

1. L-Glutamine amidohydrolase, EC 3.5.1.38, 3.5.1.1
   H2O + L-Glutamine -> NH3 + L-Glutamate  (cytosol)
   Genes: CP001820_1_134
   KEGG R00256; MetaNetX MNXR100030

2. L-Glutamate:NADP+ oxidoreductase (deaminating), EC 1.4.1.3, 1.4.1.4
   H2O + NADP + L-Glutamate <-> H+ + NH3 + NADPH + 2-Oxoglutarate  (cytosol)
   Genes: (CP001820_1_1639 and CP001820_1_1721) or CP001820_1_1551
   KEGG R00248; MetaNetX MNXR100086

3. L-Asparagine amidohydrolase, EC 3.5.1.1
   H2O + L-Asparagine -> NH3 + L-Aspartate  (cytosol)
   Genes: CP001820_1_134
   KEGG R00485; MetaNetX MNXR96056

4. L-Aspartate ammonia-lyase, EC 4.3.1.1
   L-Aspartate -> NH3 + Fumarate  (cytosol)
   Genes: CP001820_1_134 or CP001820_1_1506 or CP001820_1_1659
   KEGG R00490; MetaNetX MNXR96099

5. D-Glutamine amidohydrolase, EC 3.5.1.38, 3.5.1.1
   H2O + D-Glutamine -> NH3 + D-Glutamate  (cytosol)
   Genes: CP001820_1_134
   KEGG R01579; MetaNetX MNXR107063

Genes: CP001820_1_1639, CP001820_1_1721, CP001820_1_1551, CP001820_1_134, CP001820_1_1506, CP001820_1_1659